# Carotenoid biosynthesis - Bacillus sp. BS34A
KEGG pathway bacl00906
Organism: Bacillus sp. BS34A (Prokaryotes > Bacteria > Bacilli > Bacillus)
Derived from the reference map by orthology, which does not show that the pathway is active here.
Class: Metabolism > Metabolism of terpenoids and polyketides

Reactions
- Geranylgeranyl diphosphate => Prephytoene diphosphate. 2 Geranylgeranyl diphosphate <=> Diphosphate + Prephytoene diphosphate (R02065, EC 2.5.1.32). Catalysed by 15-cis-phytoene synthase: yisP (BS34A_11950).
- Prephytoene diphosphate => 15-cis-Phytoene. Prephytoene diphosphate <=> Diphosphate + 15-cis-Phytoene (R04218, EC 2.5.1.32). Catalysed by 15-cis-phytoene synthase: yisP.
- Prephytoene diphosphate => 15-cis-Phytoene. Prephytoene diphosphate <=> all-trans-Phytoene + Diphosphate (R07270, EC 2.5.1.32). Catalysed by 15-cis-phytoene synthase: yisP.
